Organism: Bos taurus
Category: Metabolic

Summary:
A triglyceride (TG, triacylglycerol, TAG, or triacylglyceride) is an ester derived from glycerol and three fatty acids. Triglycerides are the main constituents of body fat in humans and other animals, as well as vegetable fat. They are also present in the blood to enable the bidirectional transference of adipose fat and blood glucose from the liver, and are a major component of human skin oils (Wikipedia). De novo biosynthesis of triglycerides is also known as the phosphatidic acid pathway, and it is mainly associated with the liver and adipose tissue. All membrane-localized enzymes are coloured dark green in the image. First, dihydroxyacetone phosphate (or glycerone phosphate) from glycolysis is used by the cytosolic enzyme glycerol-3-phosphate dehydrogenase [NAD(+)] to synthesize sn-glycerol 3-phosphate. Second, the mitochondrial outer membrane enzyme glycerol-3-phosphate acyltransferase esterifies an acyl-group to the sn-1 position of sn-glycerol 3-phosphate to form 1-acyl-sn-glycerol 3-phosphate (lysophosphatidic acid or LPA). The next three steps are localized to the endoplasmic reticulum membrane. The enzyme 1-acyl-sn-glycerol-3-phosphate acyltransferase converts LPA into phosphatidic acid (1,2-diacyl-sn-glycerol 3-phosphate) by esterifying an acyl-group to the sn-2 position of the glycerol backbone. Next, magnesium-dependent phosphatidate phosphatase catalyzes the conversion of phosphatidic acid into diacylglycerol. Last, the enzyme diacylglycerol O-acyltransferase synthesizes triacylglycerol from diacylglycerol and a fatty acyl-CoA.

Steps:
1. NADH + Dihydroxyacetone phosphate + Hydrogen Ion => NAD + Glycerol 3-phosphate; enzyme: Glycerol-3-phosphate dehydrogenase [NAD(+)], cytoplasmic (GPD1)
2. Oleoyl-CoA + Glycerol 3-phosphate => Coenzyme A + LPA(18:1(9Z)/0:0); enzyme: Dihydroxyacetone phosphate acyltransferase (GNPAT)
3. Transport: LPA(18:1(9Z)/0:0) [Mitochondrial Outer Membrane] => LPA(18:1(9Z)/0:0) [Endoplasmic Reticulum Membrane]
4. LPA(18:1(9Z)/0:0) + Gondoyl-CoA => Coenzyme A + PA(18:1(9Z)/20:1(11Z)); enzyme: 1-acyl-sn-glycerol-3-phosphate acyltransferase alpha (AGPAT1)
5. Water + PA(18:1(9Z)/20:1(11Z)) => DG(18:1(9Z)/20:1(11Z)/0:0) + Phosphate; enzyme: Lipin 1 (LPIN1)
6. Nervonoyl-CoA + DG(18:1(9Z)/20:1(11Z)/0:0) => Coenzyme A + TG(18:1(9Z)/20:1(11Z)/24:1(15Z)); enzyme: Diacylglycerol O-acyltransferase 1 (DGAT1)

Linked pathways:
Glycolysis via Dihydroxyacetone phosphate

Proteins:
Glycerol-3-phosphate dehydrogenase [NAD(+)], cytoplasmic (GPD1, Q5EA88); Dihydroxyacetone phosphate acyltransferase (GNPAT, A4IF87); Lipin 1 (LPIN1, E1BPE8); Diacylglycerol O-acyltransferase 1 (DGAT1, Q8MK44); 1-acyl-sn-glycerol-3-phosphate acyltransferase alpha (AGPAT1, Q95JH2)

Metabolites:
Coenzyme A; DG(18:1(9Z)/20:1(11Z)/0:0); Dihydroxyacetone phosphate; Glycerol 3-phosphate; Gondoyl-CoA; Hydrogen Ion; LPA(18:1(9Z)/0:0); NAD; NADH; Nervonoyl-CoA; Oleoyl-CoA; PA(18:1(9Z)/20:1(11Z)); Phosphate; TG(18:1(9Z)/20:1(11Z)/24:1(15Z)); Water

Pathway: De Novo Triacylglycerol Biosynthesis TG(18:1(9Z)/20:1(11Z)/24:1(15Z)) (SMP0075259, PW076275)